One subsystem of AGORA2 Streptococcus agalactiae MRI Z1 012, a genome-scale metabolic model of Streptococcus agalactiae MRI Z1 012, version 2.01: 60 reactions and 33 genes.

1. R07384
   CMP + 2 H+ + Plasmenylethanolamine ⇌ 1-Alkenyl-2-acylglycerol + CDP-ethanolamine(1-)  (cytosol)
   Genes: SAG0139_RS118440 or mraY
   MetaNetX MNXR17268

2. CDP-glycerol polyglycerophosphate glycerophosphotransferase
   N-Acetyl-beta-D-mannosaminyl-1,4-N-acetyl-D- glucosaminyldiphosphoundecaprenol + 45 CDPglycerol ⇌ 45 CMP + 45 H+ + Prenol-45n teichoic acid  (cytosol)
   MetaNetX MNXR28650

3. D-alanine-polyphosphoribitol ligase
   45 D-alanine + 45 ATP + Prenol-45n teichoic acid → 45 AMP + 45 H2O + 45 Diphosphate + Prenol-45n teichoic acid-alanine substituted  (cytosol)
   Genes: SAG0139_RS119930 and SAG0139_RS119925 and (dltC or SAG0139_RS119935) and SAG0139_RS119940
   MetaNetX MNXR28649

4. Teichoic acid D-alanine substituted export
   Peptidoglycan polymer (n-1 subunits) + Prenol-45n teichoic acid-alanine substituted ⇌ glycerol teichoic acid (n=45), linked, D-ala substituted + Undecaprenyl phosphate  (cytosol)
   MetaNetX MNXR28654

5. UDP-N-acetylglucosamine:undecaprenylphosphate N-acetylglucosamine -1-phosphate transferase, EC 2.7.8.33
   UDP-N-acetyl-alpha-D-glucosamine(2-) + Undecaprenyl phosphate → UMP + Undecaprenyl diphospho N-acetyl-glucosamine  (cytosol)
   Genes: SAG0139_RS115810
   MetaNetX MNXR81467

6. Minor teichoic acid synthesis (n=30)
   H2O + 30 UDP-N-acetyl-D-galactosamine(2-) + 30 UDPglucose ⇌ minor teichoic acid (acetylgalactosamine glucose phosphate, n=30) + 30 UDP + 30 UMP  (cytosol)
   MetaNetX MNXR84311

7. phospho-N-acetylmuramoyl-pentapeptide-transferase (gamma-glutamate), EC 2.7.8.13
   UDP-N-acetylmuramoyl-L-alanyl-gamma-D-glutamyl-L-lysyl-D-alanyl-D-alanine + Undecaprenyl phosphate → Undecaprenyl-diphospho-N-acetylmuramoyl-L-alanyl-gamma-D-glutamyl-L-lysyl-D-alanyl-D-alanine + UMP  (cytosol)
   Genes: mraY or SAG0139_RS118440
   MetaNetX MNXR55822

8. UDP-N-acetylglucosamine-N-acetylmuramyl-(pentapeptide)pyrophosphoryl-undecaprenol N-acetylglucosamine transferase, EC 2.4.1.227
   Undecaprenyl-diphospho-N-acetylmuramoyl-L-alanyl-gamma-D-glutamyl-L-lysyl-D-alanyl-D-alanine + UDP-N-acetyl-alpha-D-glucosamine(2-) → H+ + Undecaprenyl-diphospho-N-acetylmuramoyl-(N-acetylglucosamine)-L-alanyl-gamma-D-glutamyl-L-lysyl-D-alanyl-D-alanine + UDP  (cytosol)
   Genes: SAG0139_RS113530 or QOR44_RS02635
   MetaNetX MNXR55984

9. glutamine synthetase (uaaGgla), EC 6.3.1.2
   ATP + Ammonium + Undecaprenyl-diphospho-N-acetylmuramoyl-(N-acetylglucosamine)-L-alanyl-gamma-D-glutamyl-L-lysyl-D-alanyl-D-alanine → ADP + H+ + phosphate + Undecaprenyl-diphospho-N-acetylmuramoyl-(N-acetylglucosamine)-L-alanyl-D-isoglutaminyl-L-lysyl-D-alanyl-D-alanine  (cytosol)
   Genes: SAG0139_RS118730
   MetaNetX MNXR83020

10. phospho-N-acetylmuramoyl-pentapeptide-transferase (meso-2,6-diaminopimelate), EC 2.7.8.13
   Undecaprenyl phosphate + UDP-N-acetylmuramoyl-L-alanyl-D-glutamyl-meso-2,6-diaminopimeloyl-D-alanyl-D-alanine → Undecaprenyl-diphospho-N-acetylmuramoyl-L-alanyl-D-glutamyl-meso-2,6-diaminopimeloyl-D-alanyl-D-alanine + UMP  (cytosol)
   Genes: SAG0139_RS118440 or mraY
   MetaNetX MNXR4101

11. UDP-N-acetylglucosamine-N-acetylmuramyl-(pentapeptide)pyrophosphoryl-undecaprenol N-acetylglucosamine transferase, EC 2.4.1.227
   UDP-N-acetyl-alpha-D-glucosamine(2-) + Undecaprenyl-diphospho-N-acetylmuramoyl-L-alanyl-D-glutamyl-meso-2,6-diaminopimeloyl-D-alanyl-D-alanine → H+ + Undecaprenyl-diphospho-N-acetylmuramoyl-(N-acetylglucosamine)-L-ala-D-glu-meso-2,6-diaminopimeloyl-D-ala-D-ala + UDP  (cytosol)
   Genes: SAG0139_RS113530 or QOR44_RS02635
   MetaNetX MNXR55985

12. glutamine synthetase (uaagmda), EC 6.3.1.2
   ATP + Ammonium + Undecaprenyl-diphospho-N-acetylmuramoyl-(N-acetylglucosamine)-L-ala-D-glu-meso-2,6-diaminopimeloyl-D-ala-D-ala → ADP + H+ + phosphate + Undecaprenyl-diphospho-N-acetylmuramoyl-(N-acetylglucosamine)-L-alanyl-D-glutaminyl-meso-2,6-diaminopimeloyl-D-alanyl-D-alanine  (cytosol)
   Genes: SAG0139_RS118730
   MetaNetX MNXR83021

13. Peptidoglycan subunit synthesis
   Peptidoglycan polymer (n-1 subunits) + H+ + Undecaprenyl-diphospho-N-acetylmuramoyl-(N-acetylglucosamine)-L-ala-D-glu-meso-2,6-diaminopimeloyl-D-ala-D-ala → Peptidoglycan polymer (n subunits) + CO2 + Undecaprenyl diphosphate  (cytosol)
   Genes: SAG0139_RS118390 or SAG0139_RS117810 or SAG0139_RS118145
   MetaNetX MNXR67415

14. undecaprenyl-diphosphatase, EC 3.6.1.27
   H2O + Undecaprenyl diphosphate → H+ + phosphate + Undecaprenyl phosphate  (cytosol)
   Genes: WP_000905327.1 or SAG0139_RS115820
   MetaNetX MNXR55989

15. Teichoic acid glucose substituted export
   Peptidoglycan polymer (n-1 subunits) + Prenol-45n teichoic acid-glucose substituted ⇌ glycerol teichoic acid (n=45), linked, glucose substituted + Undecaprenyl phosphate  (cytosol)
   MetaNetX MNXR28653

16. Teichoic acid unsubstituted export
   Peptidoglycan polymer (n-1 subunits) + Prenol-45n teichoic acid ⇌ glycerol teichoic acid (n=45), linked, unsubstituted + Undecaprenyl phosphate  (cytosol)
   MetaNetX MNXR28652

17. Polyglycerol-phosphate alpha-glucosyltransferase
   Prenol-45n teichoic acid + 45 UDPglucose ⇌ 45 H+ + Prenol-45n teichoic acid-glucose substituted + 45 UDP  (cytosol)
   MetaNetX MNXR80491

18. Ethanolamine ammonia-lyase, EC 4.3.1.7
   Ethanolamine → Acetaldehyde + Ammonium  (cytosol)
   Genes: SAG0139_RS119040 or WP_000572887.1
   Rhea 15316; KEGG R00749; MetaNetX MNXR97968

19. glucosamine-1-phosphate N-acetyltransferase, EC 2.3.1.157
   Acetyl-CoA + D-Glucosamine 1-phosphate → N-Acetyl-D-glucosamine 1-phosphate + CoA + H+  (cytosol)
   Genes: 1154863.3.1897_5_4.peg
   MetaNetX MNXR2417

20. glutamine synthetase (uaaAgld), EC 6.3.1.2
   ATP + Ammonium + Undecaprenyl-diphospho-N-acetylmuramoyl-(N-acetylglucosamine)-L-alanyl-D-glutamyl-L-lysyl-D-alanyl-D-alanine → ADP + H+ + phosphate + Undecaprenyl-diphospho-N-acetylmuramoyl-(N-acetylglucosamine)-L-alanyl-D-glutaminyl-L-lysyl-D-alanyl-D-alanine  (cytosol)
   Genes: SAG0139_RS118730
   MetaNetX MNXR83019

21. Hexadecanoyl(palmitoyl)-glycerol-3-phosphate O-acyltransferase
   Glycerol 3-phosphate + fa6coa,Iso-C16:0 CoA Isohexadecanoyl-CoA ⇌ 1-hexadecanoyl-sn-glycerol 3-phosphate + CoA  (cytosol)
   Genes: WP_001021319.1 or (SAG0139_RS116970 and SAG0139_RS119160)
   MetaNetX MNXR80496

22. isoheptadecanoyl-UDP-glucosyltransferase (monoglucosyl)
   1,2-Diisoheptadecanoyl-sn-glycerol + UDPglucose ⇌ H+ + Monoglucosyl-1,2 diisoheptadecanoylglycerol + UDP  (cytosol)
   MetaNetX MNXR80528

23. isoheptadecanoyl-UDP-glucosyltransferase (diglucosyl)
   Monoglucosyl-1,2 diisoheptadecanoylglycerol + UDPglucose ⇌ Diglucosyl-1,2 diisoheptadecanoylglycerol + H+ + UDP  (cytosol)
   MetaNetX MNXR80519

24. isoheptadecanoyl-lipoteichoic acid synthesis (n=24), linked, unsubstituted, EC 2.7.8.12
   24 CDPglycerol + Diglucosyl-1,2 diisoheptadecanoylglycerol ⇌ 24 CMP + 24 H+ + Isoheptadecanoyllipoteichoic acid (n=24), linked, unsubstituted  (cytosol)
   MetaNetX MNXR28749

25. Isoheptadecanoyl-lipoteichoic acid synthesis n=24 linked glucose substituted
   Isoheptadecanoyllipoteichoic acid (n=24), linked, unsubstituted + 24 UDPglucose ⇌ 24 H+ + Isoheptadecanoyllipoteichoic acid (n=24), linked, glucose substituted + 24 UDP  (cytosol)
   MetaNetX MNXR80537

26. Isoheptadecanoyl-lipoteichoic acid synthesis n=24 unlinked D-alanine substituted
   24 D-alanine + 24 ATP + Isoheptadecanoyllipoteichoic acid (n=24), linked, unsubstituted → 24 AMP + 24 H2O + Isoheptadecanoyllipoteichoic acid (n=24), linked, D-alanine substituted + 24 Diphosphate  (cytosol)
   Genes: SAG0139_RS119940
   MetaNetX MNXR28776

27. isoheptadecanoyl-lipoteichoic acid synthesis (n=24), linked, N-acetylglucosamine substituted, EC 2.7.8.-
   Isoheptadecanoyllipoteichoic acid (n=24), linked, unsubstituted + 24 UDP-N-acetyl-alpha-D-glucosamine(2-) ⇌ 24 H+ + Isoheptadecanoyllipoteichoic acid (n=24), linked, N-acetyl-D-glucosamine + 24 UDP  (cytosol)
   Genes: SAG0139_RS115810
   MetaNetX MNXR67457

28. phosphoglucosamine mutase, EC 5.4.2.10
   D-Glucosamine 1-phosphate ⇌ D-Glucosamine 6-phosphate  (cytosol)
   Genes: 1154863.3.1282_3.peg
   MetaNetX MNXR4183

29. Stearoyl-glycerol-3-phosphate O-acyltransferase
   Glycerol 3-phosphate + Stearoyl-CoA (n-C18:0CoA) → 1-octadecanoyl-sn-glycerol 3-phosphate + CoA  (cytosol)
   Genes: WP_001021319.1 or (SAG0139_RS116970 and SAG0139_RS119160)
   MetaNetX MNXR92341

30. Stearoyl-UDP-glucosyltransferase monoglucosyl
   1,2-Diacyl-sn-glycerol (dioctadecanoyl, n-C18:0) + UDPglucose → H+ + Monoglucosyl-1,2 distearoylglycerol + UDP  (cytosol)
   MetaNetX MNXR94335

31. Stearoyl-UDP-glucosyltransferase diglucosyl
   Monoglucosyl-1,2 distearoylglycerol + UDPglucose → Diglucosyl-1,2 distearoylglycerol + H+ + UDP  (cytosol)
   MetaNetX MNXR80518

32. stearoyl-lipoteichoic acid synthesis (n=24), linked, unsubstituted, EC 2.7.8.12
   24 CDPglycerol + Diglucosyl-1,2 distearoylglycerol ⇌ 24 CMP + 24 H+ + Stearoyllipoteichoic acid (n=24), linked, unsubstituted  (cytosol)
   MetaNetX MNXR28748

33. Stearoyl-lipoteichoic acsd synthesis n=24 linked glucose substituted
   Stearoyllipoteichoic acid (n=24), linked, unsubstituted + 24 UDPglucose ⇌ 24 H+ + Stearoyllipoteichoic acid (n=24), linked, glucose substituted + 24 UDP  (cytosol)
   MetaNetX MNXR80536

34. Stearoyl-lipoteichoic acid synthesis n=24 unlinked D-alanine substituted
   24 D-alanine + 24 ATP + Stearoyllipoteichoic acid (n=24), linked, unsubstituted → 24 AMP + 24 H2O + 24 Diphosphate + Stearoyllipoteichoic acid (n=24), linked, D-alanine substituted  (cytosol)
   Genes: SAG0139_RS119940
   MetaNetX MNXR28775

35. stearoyl-lipoteichoic acid synthesis (n=24), linked, N-acetylglucosamine substituted, EC 2.7.8.-
   Stearoyllipoteichoic acid (n=24), linked, unsubstituted + 24 UDP-N-acetyl-alpha-D-glucosamine(2-) ⇌ 24 H+ + Stearoyllipoteichoic acid (n=24), linked, N-acetyl-D-glucosamine + 24 UDP  (cytosol)
   Genes: SAG0139_RS115810
   MetaNetX MNXR67456

36. Tetradecanoyl-CoA(myristoyl)-glycerol-3-phosphate O-acyltransferase
   Glycerol 3-phosphate + Tetradecanoyl-CoA (n-C14:0CoA) ⇌ 1-tetradecanoyl-sn-glycerol 3-phosphate + CoA  (cytosol)
   Genes: WP_001021319.1 or (SAG0139_RS119160 and SAG0139_RS116970)
   MetaNetX MNXR28660

37. DTDP-4-Dehydrorhamnose 3, 5-Epimerase, EC 5.1.3.13
   dTDP-4-dehydro-6-deoxy-alpha-D-glucose(2-) → dTDP-4-dehydro-6-deoxy-L-mannose(2-)  (cytosol)
   Genes: WP_000139159.1 or SAG0139_RS121055
   MetaNetX MNXR74752

38. anteisoheptadecanoyl-lipoteichoic acid synthesis (n=24), linked, unsubstituted, EC 2.7.8.12
   24 CDPglycerol + Diglucosyl-1,2 dianteisoheptadecanoylglycerol ⇌ Anteisoheptadecanoyllipoteichoic acid (n=24), linked, unsubstituted + 24 CMP + 24 H+  (cytosol)
   MetaNetX MNXR28750

39. Anteisoheptadecanoyl-lipoteichoic acid synthesis n=24 linked glucose substituted
   Anteisoheptadecanoyllipoteichoic acid (n=24), linked, unsubstituted + 24 UDPglucose ⇌ Anteisoheptadecanoyllipoteichoic acid (n=24), linked, glucose substituted + 24 H+ + 24 UDP  (cytosol)
   MetaNetX MNXR80538

40. Anteisoheptadecanoyl-lipoteichoic acid synthesis n=24 unlinked D-alanine substituted
   Anteisoheptadecanoyllipoteichoic acid (n=24), linked, unsubstituted + 24 D-alanine + 24 ATP → Anteisoheptadecanoyllipoteichoic acid (n=24), linked, D-alanine substituted + 24 AMP + 24 H2O + 24 Diphosphate  (cytosol)
   Genes: SAG0139_RS119940
   MetaNetX MNXR28777

41. anteisoheptadecanoyl-lipoteichoic acid synthesis (n=24), linked, N-acetylglucosamine substituted, EC 2.7.8.-
   Anteisoheptadecanoyllipoteichoic acid (n=24), linked, unsubstituted + 24 UDP-N-acetyl-alpha-D-glucosamine(2-) ⇌ Anteisoheptadecanoyllipoteichoic acid (n=24), linked, N-acetyl-D-glucosamine + 24 H+ + 24 UDP  (cytosol)
   Genes: SAG0139_RS115810
   MetaNetX MNXR67458

42. Myristoyl-lipoteichoic acid synthesis n=24 unlinked D-alanine substituted
   24 D-alanine + 24 ATP + Myristoyllipoteichoic acid (n=24), linked, unsubstituted → 24 AMP + 24 H2O + Myristoyllipoteichoic acid (n=24), linked, D-alanine substituted + 24 Diphosphate  (cytosol)
   Genes: SAG0139_RS119940
   MetaNetX MNXR94336

43. Palmitoyl-lipoteichoic acid synthesis n=24 unlinked D-alanine substituted
   24 D-alanine + 24 ATP + Palmitoyllipoteichoic acid (n=24), linked, unsubstituted → 24 AMP + 24 H2O + Palmitoyllipoteichoic acid (n=24), linked, D-alanine substituted + 24 Diphosphate  (cytosol)
   Genes: SAG0139_RS119940
   MetaNetX MNXR28773

44. Anteisopentadecanoyl-lipoteichoic acid synthesis n=24 unlinked D-alanine substituted
   Anteisopentadecanoyllipoteichoic acid (n=24), linked, unsubstituted + 24 D-alanine + 24 ATP → Anteisopentadecanoyllipoteichoic acid (n=24), linked, D-alanine substituted + 24 AMP + 24 H2O + 24 Diphosphate  (cytosol)
   Genes: SAG0139_RS119940
   MetaNetX MNXR80543

45. Isotetradecanoyl-lipoteichoic acid synthesis n=24 unlinked D-alanine substituted
   24 D-alanine + 24 ATP + Isotetradecanoyllipoteichoic acid (n=24), linked, unsubstituted → 24 AMP + 24 H2O + Isotetradecanoyllipoteichoic acid (n=24), linked, D-alanine substituted + 24 Diphosphate  (cytosol)
   Genes: SAG0139_RS119940
   MetaNetX MNXR28778

46. Isopentadecanoyl-lipoteichoic acid synthesis n=24 unlinked D-alanine substituted
   24 D-alanine + 24 ATP + Isopentadecanoyllipoteichoic acid (n=24), linked, unsubstituted → 24 AMP + 24 H2O + Isopentadecanoyllipoteichoic acid (n=24), linked, D-alanine substituted + 24 Diphosphate  (cytosol)
   Genes: SAG0139_RS119940
   MetaNetX MNXR28779

47. Isohexadecanoyl-lipoteichoic acid synthesis n=24 unlinked D-alanine substituted
   24 D-alanine + 24 ATP + Isohexadecanoyllipoteichoic acid (n=24), linked, unsubstituted → 24 AMP + 24 H2O + Isohexadecanoyllipoteichoic acid (n=24), linked, D-alanine substituted + 24 Diphosphate  (cytosol)
   Genes: SAG0139_RS119940
   MetaNetX MNXR28781

48. myristoyl-lipoteichoic acid synthesis (n=24), linked, N-acetylglucosamine substituted, EC 2.7.8.-
   Myristoyllipoteichoic acid (n=24), linked, unsubstituted + 24 UDP-N-acetyl-alpha-D-glucosamine(2-) ⇌ 24 H+ + Myristoyllipoteichoic acid (n=24), linked, N-acetyl-D-glucosamine + 24 UDP  (cytosol)
   Genes: SAG0139_RS115810
   MetaNetX MNXR67455

49. palmitoyl-lipoteichoic acid synthesis (n=24), linked, N-acetylglucosamine substituted, EC 2.7.8.-
   Palmitoyllipoteichoic acid (n=24), linked, unsubstituted + 24 UDP-N-acetyl-alpha-D-glucosamine(2-) ⇌ 24 H+ + Palmitoyllipoteichoic acid (n=24), linked, N-acetyl-D-glucosamine + 24 UDP  (cytosol)
   Genes: SAG0139_RS115810
   MetaNetX MNXR67454

50. anteisopentadecanoyl-lipoteichoic acid synthesis (n=24), linked, N-acetylglucosamine substituted, EC 2.7.8.-
   Anteisopentadecanoyllipoteichoic acid (n=24), linked, unsubstituted + 24 UDP-N-acetyl-alpha-D-glucosamine(2-) ⇌ Anteisopentadecanoyllipoteichoic acid (n=24), linked, N-acetyl-D-glucosamine + 24 H+ + 24 UDP  (cytosol)
   Genes: SAG0139_RS115810
   MetaNetX MNXR67461

51. isotetradecanoyl-lipoteichoic acid synthesis (n=24), linked, N-acetylglucosamine substituted, EC 2.7.8.-
   Isotetradecanoyllipoteichoic acid (n=24), linked, unsubstituted + 24 UDP-N-acetyl-alpha-D-glucosamine(2-) ⇌ 24 H+ + Isotetradecanoyllipoteichoic acid (n=24), linked, N-acetyl-D-glucosamine + 24 UDP  (cytosol)
   Genes: SAG0139_RS115810
   MetaNetX MNXR67459

52. isopentadecanoyl-lipoteichoic acid synthesis (n=24), linked, N-acetylglucosamine substituted, EC 2.7.8.-
   Isopentadecanoyllipoteichoic acid (n=24), linked, unsubstituted + 24 UDP-N-acetyl-alpha-D-glucosamine(2-) ⇌ 24 H+ + Isopentadecanoyllipoteichoic acid (n=24), linked, N-acetyl-D-glucosamine + 24 UDP  (cytosol)
   Genes: SAG0139_RS115810
   MetaNetX MNXR67460

53. isohexadecanoyl-lipoteichoic acid synthesis (n=24), linked, N-acetylglucosamine substituted, EC 2.7.8.-
   Isohexadecanoyllipoteichoic acid (n=24), linked, unsubstituted + 24 UDP-N-acetyl-alpha-D-glucosamine(2-) ⇌ 24 H+ + Isohexadecanoyllipoteichoic acid (n=24), linked, N-acetyl-D-glucosamine + 24 UDP  (cytosol)
   Genes: SAG0139_RS115810
   MetaNetX MNXR67462

54. UDP-N-acetylenolpyruvoylglucosamine reductase, EC 1.1.1.158
   H+ + NADPH + UDP-N-acetyl-3-O-(1-carboxyvinyl)-D-glucosamine → NADP+ + UDP-N-acetylmuramate  (cytosol)
   Genes: SAG0139_RS116755 or murB
   MetaNetX MNXR55988

55. UDP-N-acetylmuramoyl-L-alanine synthetase, EC 6.3.2.8
   L-alanine + ATP + UDP-N-acetylmuramate → ADP + H+ + phosphate + UDP-N-acetylmuramoyl-L-alanine  (cytosol)
   Genes: SAG0139_RS111615
   MetaNetX MNXR55986

56. UDP-N-acetylmuramoyl-L-alanyl-D-glutamate synthetase, EC 6.3.2.9
   ATP + D-Glutamate + UDP-N-acetylmuramoyl-L-alanine → ADP + H+ + phosphate + UDP-N-acetylmuramoyl-L-alanyl-D-glutamate  (cytosol)
   Genes: murD or SAG0139_RS113525
   MetaNetX MNXR5205

57. UDP-N-acetylmuramoyl-L-alanyl-D-glutamate:L-lysine ligase
   ATP + L-lysine + UDP-N-acetylmuramoyl-L-alanyl-D-glutamate ⇌ ADP + H+ + phosphate + UDP-N-acetylmuramoyl-L-alanyl-alpha-D-glutamyl-L-lysine  (cytosol)
   Genes: SAG0139_RS120290 or QOR44_RS02240

58. UDP-N-acetylmuramoyl-L-alanyl-D-glutamyl-meso-2,6-diaminopimelate synthetase, EC 6.3.2.13
   meso-2,6-Diaminoheptanedioate + ATP + UDP-N-acetylmuramoyl-L-alanyl-D-glutamate → ADP + H+ + phosphate + UDP-N-acetylmuramoyl-L-alanyl-D-gamma-glutamyl-meso-2,6-diaminopimelate  (cytosol)
   MetaNetX MNXR5186

59. UDP-N-acetylmuramoyl-L-alanyl-D-glutamyl-meso-2,6-diaminopimeloyl-D-alanyl-D-alanine synthetase, EC 6.3.2.15
   D-Alanyl-D-alanine + ATP + UDP-N-acetylmuramoyl-L-alanyl-D-gamma-glutamyl-meso-2,6-diaminopimelate → ADP + H+ + phosphate + UDP-N-acetylmuramoyl-L-alanyl-D-glutamyl-meso-2,6-diaminopimeloyl-D-alanyl-D-alanine  (cytosol)
   MetaNetX MNXR5251

60. Undecaprenyl diphosphate synthase, EC 2.5.1.31
   Farnesyl diphosphate + 8 Isopentenyl diphosphate → 8 Diphosphate + Undecaprenyl diphosphate  (cytosol)
   Genes: SAG0139_RS112775
   MetaNetX MNXR55990

Genes: SAG0139_RS115810, SAG0139_RS119930, SAG0139_RS119925, dltC, SAG0139_RS119935, SAG0139_RS119940, SAG0139_RS120290, QOR44_RS02240, SAG0139_RS118440, mraY, SAG0139_RS119040, WP_000572887.1, 1154863.3.1897_5_4.peg, SAG0139_RS118730, WP_001021319.1, SAG0139_RS116970, SAG0139_RS119160, SAG0139_RS118390, SAG0139_RS117810, SAG0139_RS118145, 1154863.3.1282_3.peg, WP_000139159.1, SAG0139_RS121055, SAG0139_RS113530, QOR44_RS02635, murD, SAG0139_RS113525, SAG0139_RS111615, SAG0139_RS116755, murB, WP_000905327.1, SAG0139_RS115820, SAG0139_RS112775

Subsystem: Cell wall biosynthesis